Pathway: One carbon pool by folate - Bifidobacterium breve 689b
KEGG pathway bbrv00670
Organism: Bifidobacterium breve 689b (Prokaryotes > Bacteria > Actinomycetota > Bifidobacterium)
Genes are placed on KEGG's reference pathway by orthology. The organism may not use every step.
Class: Metabolism > Metabolism of cofactors and vitamins

[C1-unit interconversion, prokaryotes (module M00140, partly present)]
1) Tetrahydrofolate <=> 5,10-Methylenetetrahydrofolate. Reaction R00945. No gene is listed for this step.
2) 5,10-Methylenetetrahydrofolate <=> 5,10-Methenyltetrahydrofolate. 5,10-Methylenetetrahydrofolate + NADP+ <=> 5,10-Methenyltetrahydrofolate + NADPH (R01220, EC 1.5.1.5). Catalysed by methylenetetrahydrofolate dehydrogenase (NADP+) / methenyltetrahydrofolate cyclohydrolase: B689b_0769.
3) 5,10-Methenyltetrahydrofolate <=> 10-Formyltetrahydrofolate. 5,10-Methenyltetrahydrofolate + H2O <=> 10-Formyltetrahydrofolate + H+ (R01655, EC 3.5.4.9). Catalysed by methylenetetrahydrofolate dehydrogenase (NADP+) / methenyltetrahydrofolate cyclohydrolase: B689b_0769.
4) 10-Formyltetrahydrofolate <=> Tetrahydrofolate. Tetrahydrofolate + Formate + ATP <=> ADP + Orthophosphate + 10-Formyltetrahydrofolate (R00943, EC 6.3.4.3). Catalysed by formate--tetrahydrofolate ligase: B689b_0168.

[Methionine degradation (module M00035, partly present)]
1) L-Methionine => S-Adenosyl-L-methionine. Orthophosphate + Diphosphate + S-Adenosyl-L-methionine <=> ATP + L-Methionine + H2O (R00177, EC 2.5.1.6). Catalysed by S-adenosylmethionine synthetase: B689b_1422.
2) S-Adenosyl-L-methionine => S-Adenosyl-L-homocysteine. S-Adenosyl-L-methionine + DNA cytosine <=> S-Adenosyl-L-homocysteine + 5-Methylcytosine in DNA (R04858, EC 2.1.1.37). Catalysed by DNA (cytosine-5)-methyltransferase 1: B689b_0196.
3) S-Adenosyl-L-homocysteine => L-Homocysteine. Reaction R00192. No gene is listed for this step.
4) L-Serine + L-Homocysteine => L-Cystathionine. L-Serine + L-Homocysteine <=> L-Cystathionine + H2O (R01290, EC 4.2.1.22). Catalysed by cystathionine beta-synthase: B689b_0516.

[Further reactions]
  5,10-Methylenetetrahydrofolate <=> Dihydrofolate. dUMP + 5,10-Methylenetetrahydrofolate <=> Dihydrofolate + dTMP (R02101, EC 2.1.1.45). Catalysed by thymidylate synthase: B689b_1593.
  Dihydrofolate <=> Tetrahydrofolate. Tetrahydrofolate + NAD+ <=> Dihydrofolate + NADH + H+ (R00936, EC 1.5.1.3). Catalysed by dihydrofolate reductase: B689b_1592.
  Dihydrofolate <=> Tetrahydrofolate. Tetrahydrofolate + NADP+ <=> Dihydrofolate + NADPH + H+ (R00939, EC 1.5.1.3). Catalysed by dihydrofolate reductase: B689b_1592.
  5,10-Methylenetetrahydrofolate => 5-Methyltetrahydrofolate. 5-Methyltetrahydrofolate + NAD+ <=> 5,10-Methylenetetrahydrofolate + NADH + H+ (R07168, EC 1.5.1.54). Catalysed by methylenetetrahydrofolate reductase (NADH): B689b_0982.
  10-Formyltetrahydrofolate <=> Tetrahydrofolate. 10-Formyltetrahydrofolate + 1-(5'-Phosphoribosyl)-5-amino-4-imidazolecarboxamide <=> Tetrahydrofolate + 1-(5'-Phosphoribosyl)-5-formamido-4-imidazolecarboxamide (R04560, EC 2.1.2.3). Catalysed by phosphoribosylaminoimidazolecarboxamide formyltransferase / IMP cyclohydrolase: B689b_1036.
  Folate => Tetrahydrofolate. Tetrahydrofolate + 2 NAD+ <=> Folate + 2 NADH + 2 H+ (R00937, EC 1.5.1.3). Catalysed by dihydrofolate reductase: B689b_1592.
  Folate => Tetrahydrofolate. Tetrahydrofolate + 2 NADP+ <=> Folate + 2 NADPH + 2 H+ (R00940, EC 1.5.1.3). Catalysed by dihydrofolate reductase: B689b_1592.
  Folate <=> Dihydrofolate. Dihydrofolate + NAD+ <=> Folate + NADH + H+ (R02235, EC 1.5.1.3). Catalysed by dihydrofolate reductase: B689b_1592.
  Folate <=> Dihydrofolate. Dihydrofolate + NADP+ <=> Folate + NADPH + H+ (R02236, EC 1.5.1.3). Catalysed by dihydrofolate reductase: B689b_1592.

[Other genes on the map]
  B689b_0683: Dihydrolipoamide dehydrogenase [K00382; EC 1.8.1.4]
  B689b_0460: Glycine cleavage system H protein [K02437]
